One subsystem of Lactobacillus rhamnosus strain Lrh31 (Tjmoutinho/Lactobacillus), a genome-scale metabolic model of Lacticaseibacillus rhamnosus: 4 reactions and 2 genes.
The model file names no subsystems; reactions are grouped by the subsystem or pathway that their identifiers have in BiGG, VMH, KEGG or MetaCyc, so a group may be only a fragment of its pathway.

- H2O + H+ + Cyromazine ⇌ NH3 + N-Cyclopropylammeline in the cytosol. rxn04779 (EC 3.5.4.-), encoded by 47715_._140_._peg_._1387.
- H2O + H+ + N-Cyclopropylammeline ⇌ NH3 + N-Cyclopropylammelide in the cytosol. rxn04780 (EC 3.5.4.-), encoded by 47715_._140_._peg_._1387.
- H2O + H+ + N-Cyclopropylammelide ⇌ Cyanuric acid + Cyclopropylamine in the cytosol. rxn04781 (EC 3.5.4.-), encoded by 47715_._140_._peg_._1387.
- H2O + Biuret ⇌ NH3 + Allophanate in the cytosol. biuret amidohydrolase (EC 3.5.1.84), encoded by 47715_._140_._peg_._1922.

Genes: 47715_._140_._peg_._1387, 47715_._140_._peg_._1922

Subsystem: Atrazine degradation